(aminomethyl)phosphonate degradation in an organism or community that the file does not name
Subsystem of GCA_006742065.1 (dienerlab/2026_strain_course), a genome-scale metabolic model of an organism or community that the file does not name. It holds 6 reactions and 3 genes.

reaction | equation | compartment | EC | gene rule | PMID
rxn00001_c0: diphosphate phosphohydrolase | H2O + PPi => 2 Phosphate + H+ | cytosol | 3.6.1.1 | AP019716_1_683 | -
rxn00106_c0: Triphosphate phosphohydrolase | H2O + Triphosphate => PPi + Phosphate + H+ | cytosol | 3.6.1.1 | AP019716_1_683 | -
rxn00139_c0: AMP:diphosphate phospho-D-ribosyltransferase | PRPP + Adenine => PPi + H+ + AMP | cytosol | 2.4.2.7 | AP019716_1_116 or AP019716_1_1232 | -
rxn00915_c0: GMP:diphosphate 5-phospho-alpha-D-ribosyltransferase | PRPP + Guanine => PPi + H+ + GMP | cytosol | 2.4.2.22 | AP019716_1_116 or AP019716_1_1232 | -
rxn03039_c0: 1-(5'-Phosphoribosyl)-5-amino-4-imidazolecarboxamide:pyrophosphate phosphoribosyltransferase | PRPP + 5-Amino-4-imidazolecarboxyamide => PPi + H+ + AICAR | cytosol | 2.4.2.7 | AP019716_1_1232 | -
rxn12778_c0: adenine phosphoribosyltransferase | PPi + H+ + AICAR <=> PRPP + C04051 | cytosol | 2.4.2.7 | AP019716_1_1232 | -